A KEGG organism pathway
Organism: Alteromonas stellipolaris LMG 21856 (Prokaryotes > Bacteria > other Gammaproteobacteria > Alteromonas)
Projected from a reference pathway through KEGG orthologs, so not all of it need apply to this organism.

## Interactions and regulation (reference wiring, genes placed by orthology)
- Key: -> activation, -| inhibition, => induced expression, =| repressed expression, --- binding, -+- dissociation, ..> indirect effect, -/- lost interaction, ... state change.
- AOR13_2440 [cheA]/AOR13_3198 [cheA] -> AOR13_2240 [cheY]/AOR13_2442 [cheY]/AOR13_3199 [cheY]; AOR13_2439 [cheB]/AOR13_3193 [cheB]/AOR13_2871 [cheBR]; AOR13_2507 [cheV]/AOR13_750 [cheV] (phosphorylation)
- AOR13_2439 [cheB]/AOR13_3193 [cheB]/AOR13_2871 [cheBR] -> AOR13_1080 [mcp] group (AOR13_1080 [mcp], AOR13_1702 [mcp], AOR13_2242 [mcp], AOR13_2659 [mcp], AOR13_2773 [mcp], AOR13_2817 [mcp], AOR13_2844 [mcp], AOR13_2952 [mcp], AOR13_3146 [mcp], AOR13_3196 [mcp], AOR13_3200 [mcp], AOR13_3323 [mcp], AOR13_3997 [mcp], AOR13_796 [mcp]) (demethylation, inhibition)
- AOR13_1080 [mcp] group -> the complex of AOR13_2436 [cheW]/AOR13_2437 [cheW]/AOR13_3197 [cheW] + AOR13_2440 [cheA]/AOR13_3198 [cheA]
- AOR13_2240 [cheY]/AOR13_2442 [cheY]/AOR13_3199 [cheY] ..> the complex of AOR13_2452 [fliN] + AOR13_2453 [fliM] + AOR13_2459 [fliG]
- the complex of AOR13_2452 [fliN] + AOR13_2453 [fliM] + AOR13_2459 [fliG] ..> the complex of AOR13_883 [motA] + AOR13_884 [motB]
- AOR13_3194 [cheD] -> AOR13_1080 [mcp] group
- AOR13_2506 [cheR]/AOR13_3195 [cheR]/AOR13_2871 [cheBR] -> AOR13_1080 [mcp] group (methylation, inhibition)
- AOR13_2441 [cheZ] -| AOR13_2240 [cheY]/AOR13_2442 [cheY]/AOR13_3199 [cheY] (dephosphorylation)
- AOR13_3842 [cheX] -| AOR13_2240 [cheY]/AOR13_2442 [cheY]/AOR13_3199 [cheY] (dephosphorylation)
- AOR13_2452 [fliN] -| AOR13_2240 [cheY]/AOR13_2442 [cheY]/AOR13_3199 [cheY] (dephosphorylation)

## Genes
- AOR13_1080: methyl-accepting chemotaxis protein [K03406]
- AOR13_1702: Methyl-accepting chemotaxis protein I (serine chemoreceptor protein) [K03406]
- AOR13_2242: hypothetical protein [K03406]
- AOR13_2659: Methyl-accepting chemotaxis protein [K03406]
- AOR13_2773: Methyl-accepting chemotaxis protein I (serine chemoreceptor protein) [K03406]
- AOR13_2817: Methyl-accepting chemotaxis protein [K03406]
- AOR13_2844: methyl-accepting chemotaxis sensory transducer [K03406]
- AOR13_2952: Methyl-accepting chemotaxis protein [K03406]
- AOR13_3146: hemolysin secretion protein [K03406]
- AOR13_3196: Methyl-accepting chemotaxis protein I (serine chemoreceptor protein) [K03406]
- AOR13_3200: Methyl-accepting chemotaxis protein [K03406]
- AOR13_3323: Methyl-accepting chemotaxis protein [K03406]
- AOR13_3997: methyl-accepting chemotaxis sensory transducer [K03406]
- AOR13_796: Methyl-accepting chemotaxis protein [K03406]
- AOR13_2440: Signal transduction histidine kinase CheA [K03407; EC 2.7.13.3]
- AOR13_3198: Signal transduction histidine kinase CheA [K03407; EC 2.7.13.3]
- AOR13_2436: Positive regulator of CheA protein activity [K03408]
- AOR13_2437: CheW domain protein [K03408]
- AOR13_3197: Positive regulator of CheA protein activity [K03408]
- AOR13_2240: Chemotaxis regulator - transmits chemoreceptor signals to flagelllar motor components CheY [K03413]
- AOR13_2442: Chemotaxis regulator - transmits chemoreceptor signals to flagelllar motor components CheY [K03413]
- AOR13_3199: Chemotaxis regulator - transmits chemoreceptor signals to flagelllar motor components CheY [K03413]
- AOR13_2441: Chemotaxis response - phosphatase CheZ [K03414]
- AOR13_3842: Chemotaxis protein CheX [K03409]
- AOR13_2439: Chemotaxis response regulator protein-glutamate methylesterase CheB [K03412; EC 3.1.1.61, 3.5.1.44]
- AOR13_3193: Chemotaxis response regulator protein-glutamate methylesterase CheB [K03412; EC 3.1.1.61, 3.5.1.44]
- AOR13_2871: Chemotaxis protein methyltransferase CheR [K13924; EC 2.1.1.80, 3.1.1.61]
- AOR13_2507: Chemotaxis protein CheV [K03415]
- AOR13_750: Chemotaxis protein CheV [K03415]
- AOR13_3194: Chemotaxis protein CheD [K03411; EC 3.5.1.44]
- AOR13_2506: Chemotaxis protein methyltransferase CheR [K00575; EC 2.1.1.80]
- AOR13_3195: Chemotaxis protein methyltransferase CheR [K00575; EC 2.1.1.80]
- AOR13_2459: Flagellar motor switch protein FliG [K02410]
- AOR13_2453: Flagellar motor switch protein FliM [K02416]
- AOR13_2452: Flagellar motor switch protein FliN [K02417]
- AOR13_883: Flagellar motor rotation protein MotA [K02556]
- AOR13_884: Flagellar motor rotation protein MotB [K02557]

The pathway described above: Bacterial chemotaxis - Alteromonas stellipolaris LMG 21856
KEGG pathway asp02030
Class: Cellular Processes > Cell motility
